One subsystem of The Consensus Genome-Scale Metabolic Model of Yeast (SysBioChalmers/overflow), a genome-scale metabolic model of an organism or community that the file does not name: 4 reactions and 2 genes.

1. acetyl-CoA C-acetyltransferase, EC 2.3.1.9
   2 acetyl-CoA → acetoacetyl-CoA + CoA  (cytoplasm)
   Genes: COBRAProtein843 [ERG10]

2. hydroxymethylglutaryl CoA synthase, EC 2.3.3.10
   acetoacetyl-CoA + acetyl-CoA + H2O → 3-hydroxy-3-methylglutaryl-CoA + CoA + H+  (cytoplasm)
   Genes: COBRAProtein666 [ERG13]
   KEGG R01978

3. acetyl-CoA C-acetyltransferase, EC 2.3.1.9
   2 acetyl-CoA → acetoacetyl-CoA + CoA  (mitochondrion)
   Genes: COBRAProtein843 [ERG10]

4. hydroxymethylglutaryl CoA synthase, EC 2.3.3.10
   acetoacetyl-CoA + acetyl-CoA + H2O → 3-hydroxy-3-methylglutaryl-CoA + CoA + H+  (mitochondrion)
   Genes: COBRAProtein666 [ERG13]
   KEGG R01978

Genes: COBRAProtein843, COBRAProtein666

Subsystem: Synthesis and degradation of ketone bodies